Pyruvate metabolism in Enterococcus faecium TX1330
Subsystem of AGORA 1.03 Enterococcus faecium TX1330, a genome-scale metabolic model of Enterococcus faecium TX1330. It holds 18 reactions and 19 genes.

- acetaldehyde + CoA + NAD+ <-> Acetyl-CoA + H+ + NADH in the cytosol. acetaldehyde dehydrogenase (acetylating) (EC 1.2.1.10), encoded by 525279.3.peg.1230.
- Acetyl-CoA + Carboxybiotin-carboxyl-carrier protein -> Holocarboxylase (biotin covalent bound to Lys residue of apoC) + Malonyl-CoA in the cytosol. Acetyl-CoA:carbon-dioxide ligase (ADP-forming), encoded by 525279.3.peg.2467 and 525279.3.peg.2468.
- Acetyl-CoA + CO2 + Reduced ferredoxin <-> CoA + Oxidized ferredoxin + H+ + pyruvate in the cytosol. Pyruvate-flavodoxin oxidoreductase (EC 1.2.7.-), encoded by 525279.3.peg.408.
- (R)-lactate + NAD+ <-> H+ + NADH + pyruvate in the cytosol. D-Lactate Dehydrogenase (EC 1.1.1.28), encoded by 525279.3.peg.1140.
- CoA + pyruvate -> Acetyl-CoA + Formate in the cytosol. pyruvate formate lyase (EC 2.3.1.54), encoded by 525279.3.peg.1101 and 525279.3.peg.1102.
- Acetyl-CoA + phosphate <-> Acetyl phosphate + CoA in the cytosol. phosphotransacetylase (EC 2.3.1.8), encoded by 525279.3.peg.859.
- acetate + ATP <-> Acetyl phosphate + ADP in the cytosol. acetate kinase (EC 2.7.2.1, 2.7.2.15), encoded by 525279.3.peg.1941.
- H+ + O2 + phosphate + pyruvate -> Acetyl phosphate + CO2 + Hydrogen peroxide in the cytosol. pyruvate oxidase, encoded by 525279.3.peg.1488.
- D-Glyceraldehyde + H+ + NADH <-> Glycerol + NAD+ in the cytosol. alcohol dehydrogenase (glycerol) (EC 1.1.1.21, 1.1.1.72), encoded by 525279.3.peg.1230 or 525279.3.peg.842.
- glycerone + Phosphoenolpyruvate -> Dihydroxyacetone phosphate + pyruvate in the cytosol. Dihydroxyacetone phosphotransferase (EC 2.7.1.121), encoded by 525279.3.peg.1375 and 525279.3.peg.1376 and 525279.3.peg.1377.
- Dihydroxyacetone phosphate -> methylglyoxal + phosphate in the cytosol. Methylglyoxal Synthase (EC 4.2.3.3), encoded by 525279.3.peg.1992.
- Reduced glutathione + methylglyoxal -> (R)-S-lactoylglutathionate(1-) in the cytosol. Lactoylglutathione Lyase (EC 4.4.1.5), encoded by 525279.3.peg.772.
- H2O + (R)-S-lactoylglutathionate(1-) -> Reduced glutathione + H+ + (R)-lactate in the cytosol. Hydroxyacylglutathione Hydrolase (EC 3.1.2.6), encoded by 525279.3.peg.40.
- 2 Ferricytochrome c + (R)-lactate -> 2 Ferrocytochrome C + 2 H+ + pyruvate in the cytosol. D-Lactate dehydrogenase irreversible, encoded by 525279.3.peg.1140.
- (R)-lactate + Ubiquinone-8 -> pyruvate + Ubiquinol-8 in the cytosol. D-lactate dehydrogenase, encoded by 525279.3.peg.1140.
- 2 Ferricytochrome c + (S)-lactate -> 2 Ferrocytochrome C + 2 H+ + pyruvate in the cytosol. L-Lactate dehydrogenase, irreversible, encoded by 525279.3.peg.165 or 525279.3.peg.2096.
- (S)-lactate + Ubiquinone-8 -> pyruvate + Ubiquinol-8 in the cytosol. L-Lactate dehydrogenase (ubiquinone) (EC 1.1.2.3), encoded by 525279.3.peg.165 or 525279.3.peg.2096.
- (S)-lactate + Menaquinone 8 -> Menaquinol 8 + pyruvate in the cytosol. L-Lactate dehydrogenase (menaquinone) (EC 1.1.2.3), encoded by 525279.3.peg.165 or 525279.3.peg.2096.

Genes: 525279.3.peg.1230, 525279.3.peg.2467, 525279.3.peg.2468, 525279.3.peg.1941, 525279.3.peg.842, 525279.3.peg.1375, 525279.3.peg.1376, 525279.3.peg.1377, 525279.3.peg.1140, 525279.3.peg.40, 525279.3.peg.772, 525279.3.peg.165, 525279.3.peg.2096, 525279.3.peg.1992, 525279.3.peg.1101, 525279.3.peg.1102, 525279.3.peg.408, 525279.3.peg.859, 525279.3.peg.1488